One subsystem of blankName (saracardoso/Metabolic_Models), a genome-scale metabolic model of Homo sapiens: 4034 reactions and 586 genes (part 2 of 22).

- glutathionyl-leukotriene C4 [cytosol] + HCO3- [cytosol] + LTD4 [extracellular] <=> glutathionyl-leukotriene C4 [extracellular] + HCO3- [extracellular] + LTD4 [cytosol]. MAR06139, encoded by SLCO1B1. PMID 14579113, 11076396. MetaNetX MNXR106130.
- 20-hydroxy-arachidonate [cytosol] + glutathionyl-leukotriene C4 [extracellular] + HCO3- [extracellular] => 20-hydroxy-arachidonate [extracellular] + glutathionyl-leukotriene C4 [cytosol] + HCO3- [cytosol]. MAR06142, encoded by SLCO1B1. PMID 14579113, 11076396. MetaNetX MNXR106133. Closed in the default model.
- glutathionyl-leukotriene C4 [cytosol] + HCO3- [cytosol] + noradrenaline [extracellular] => glutathionyl-leukotriene C4 [extracellular] + HCO3- [extracellular] + noradrenaline [cytosol]. MAR01898, encoded by SLC7A9 or SLCO1A2 or SLCO1B3. PMID 14579113. MetaNetX MNXR106300. Closed in the default model.
- glutathionyl-leukotriene C4 [cytosol] + HCO3- [cytosol] + leukotriene F4 [extracellular] <=> glutathionyl-leukotriene C4 [extracellular] + HCO3- [extracellular] + leukotriene F4 [cytosol]. MAR06157, encoded by SLCO1B1. PMID 14579113, 11076396. MetaNetX MNXR106148.
- glutathionyl-leukotriene C4 [cytosol] + HCO3- [cytosol] + prostaglandin B2 [extracellular] <=> glutathionyl-leukotriene C4 [extracellular] + HCO3- [extracellular] + prostaglandin B2 [cytosol]. MAR06172, encoded by SLCO1B1. PMID 14579113, 11076396. MetaNetX MNXR106163.
- HCO3- [cytosol] + lithocholate [extracellular] + S-glutathionyl-ethacrynic acid [cytosol] <=> HCO3- [extracellular] + lithocholate [cytosol] + S-glutathionyl-ethacrynic acid [extracellular]. MAR06070, encoded by SLCO1A2 and SLCO1B3. PMID 11076394, 11076396, 14579113. MetaNetX MNXR106065.
- HCO3- [cytosol] + S-glutathionyl-ethacrynic acid [cytosol] + taurolithocholate [extracellular] <=> HCO3- [extracellular] + S-glutathionyl-ethacrynic acid [extracellular] + taurolithocholate [cytosol]. MAR06073, encoded by SLCO1A2 and SLCO1B3. PMID 11076394, 11076396, 14579113. MetaNetX MNXR106068.
- glycolithocholate [extracellular] + HCO3- [cytosol] + S-glutathionyl-2-4-dinitrobenzene [cytosol] <=> glycolithocholate [cytosol] + HCO3- [extracellular] + S-glutathionyl-2-4-dinitrobenzene [extracellular]. MAR06075, encoded by SLCO1A2 and SLCO1B3. PMID 11076394, 11076396, 14579113. MetaNetX MNXR106070.
- HCO3- [cytosol] + S-glutathionyl-ethacrynic acid [cytosol] + ursodeoxycholate [extracellular] <=> HCO3- [extracellular] + S-glutathionyl-ethacrynic acid [extracellular] + ursodeoxycholate [cytosol]. MAR06079, encoded by SLCO1A2 and SLCO1B3. PMID 11076394, 11076396, 14579113. MetaNetX MNXR106074.
- HCO3- [cytosol] + S-glutathionyl-ethacrynic acid [cytosol] + tauroursodeoxycholate [extracellular] <=> HCO3- [extracellular] + S-glutathionyl-ethacrynic acid [extracellular] + tauroursodeoxycholate [cytosol]. MAR06082, encoded by SLCO1A2 and SLCO1B3. PMID 11076394, 11076396, 14579113. MetaNetX MNXR106077.
- glycoursodeoxycholate [extracellular] + HCO3- [cytosol] + S-glutathionyl-ethacrynic acid [cytosol] <=> glycoursodeoxycholate [cytosol] + HCO3- [extracellular] + S-glutathionyl-ethacrynic acid [extracellular]. MAR06085, encoded by SLCO1A2 and SLCO1B3. PMID 11076394, 11076396, 14579113. MetaNetX MNXR106080.
- HCO3- [cytosol] + S-glutathionyl-ethacrynic acid [cytosol] + sulfoglycolithocholate [extracellular] <=> HCO3- [extracellular] + S-glutathionyl-ethacrynic acid [extracellular] + sulfoglycolithocholate [cytosol]. MAR06088, encoded by SLCO1A2 and SLCO1B3. PMID 11076394, 11076396, 14579113. MetaNetX MNXR106083.
- HCO3- [cytosol] + S-glutathionyl-ethacrynic acid [cytosol] + sulfotaurolithocholate [extracellular] <=> HCO3- [extracellular] + S-glutathionyl-ethacrynic acid [extracellular] + sulfotaurolithocholate [cytosol]. MAR06091, encoded by SLCO1A2 and SLCO1B3. PMID 11076394, 11076396, 14579113. MetaNetX MNXR106086.
- HCO3- [cytosol] + S-glutathionyl-ethacrynic acid [cytosol] + sulfochenodeoxycholate [extracellular] <=> HCO3- [extracellular] + S-glutathionyl-ethacrynic acid [extracellular] + sulfochenodeoxycholate [cytosol]. MAR06094, encoded by SLCO1A2 and SLCO1B3. PMID 11076394, 11076396, 14579113. MetaNetX MNXR106089.
- estrone 3-sulfate [extracellular] + HCO3- [cytosol] + S-glutathionyl-ethacrynic acid [cytosol] <=> estrone 3-sulfate [cytosol] + HCO3- [extracellular] + S-glutathionyl-ethacrynic acid [extracellular]. MAR06132, encoded by SLCO1B1. PMID 14579113, 11076396. MetaNetX MNXR106123.
- estrone 3-sulfate [cytosol] => estrone 3-sulfate [endoplasmic reticulum]. MAR07944, no gene assigned. Closed in the default model.
- ATP [cytosol] + estrone 3-sulfate [cytosol] + H2O [cytosol] => ADP [cytosol] + estrone 3-sulfate [extracellular] + H+ [cytosol] + Pi [cytosol]. Estrone-Sulphate Transport by ABCa11, encoded by ABCC11. Rhea 61349, 61348. Closed in the default model.
- estrone 3-sulfate [extracellular] + HCO3- [cytosol] => estrone 3-sulfate [cytosol] + HCO3- [extracellular]. MAR06129, encoded by SLCO1A2 or SLCO4A1 or SLCO1B3 or SLCO1B1 or SLCO2B1 or SLCO1C1 or SLCO3A1. MetaNetX MNXR97961. Closed in the default model.
- dehydroepiandrosterone sulfate [extracellular] + HCO3- [cytosol] + S-glutathionyl-ethacrynic acid [cytosol] <=> dehydroepiandrosterone sulfate [cytosol] + HCO3- [extracellular] + S-glutathionyl-ethacrynic acid [extracellular]. MAR06135, encoded by SLCO1B1. PMID 14579113, 11076396. MetaNetX MNXR106126.
- dehydroepiandrosterone sulfate [cytosol] => dehydroepiandrosterone sulfate [endoplasmic reticulum]. MAR07951, no gene assigned. MetaNetX MNXR97401. Closed in the default model.
- ATP [cytosol] + dehydroepiandrosterone sulfate [cytosol] + H2O [cytosol] => ADP [cytosol] + dehydroepiandrosterone sulfate [extracellular] + H+ [cytosol] + Pi [cytosol]. Dhea Transport by ABCa11, encoded by ABCC11. Closed in the default model.
- dehydroepiandrosterone sulfate [extracellular] + glutathionyl-leukotriene C4 [cytosol] + HCO3- [cytosol] => dehydroepiandrosterone sulfate [cytosol] + glutathionyl-leukotriene C4 [extracellular] + HCO3- [extracellular]. MAR06133, encoded by SLCO1B1. PMID 14579113, 11076396. MetaNetX MNXR106124. Closed in the default model.
- 20-hydroxy-arachidonate [cytosol] + HCO3- [extracellular] + S-glutathionyl-2-4-dinitrobenzene [extracellular] => 20-hydroxy-arachidonate [extracellular] + HCO3- [cytosol] + S-glutathionyl-2-4-dinitrobenzene [cytosol]. MAR06143, encoded by SLCO1B1. PMID 14579113, 11076396. MetaNetX MNXR106134. Closed in the default model.
- HCO3- [cytosol] + taurocholate [extracellular] => HCO3- [extracellular] + taurocholate [cytosol]. MAR01878, encoded by SLCO1A2 or SLCO4A1 or SLCO1B3 or SLCO1B1. MetaNetX MNXR104742. Closed in the default model.
- 20-hydroxy-arachidonate [cytosol] + HCO3- [extracellular] + S-glutathionyl-ethacrynic acid [extracellular] => 20-hydroxy-arachidonate [extracellular] + HCO3- [cytosol] + S-glutathionyl-ethacrynic acid [cytosol]. MAR06144, encoded by SLCO1B1. PMID 14579113, 11076396. MetaNetX MNXR106135. Closed in the default model.
- HCO3- [cytosol] + noradrenaline [extracellular] + S-glutathionyl-2-4-dinitrobenzene [cytosol] => HCO3- [extracellular] + noradrenaline [cytosol] + S-glutathionyl-2-4-dinitrobenzene [extracellular]. MAR01899, encoded by SLC7A9 or SLCO1A2 or SLCO1B3. PMID 14579113. MetaNetX MNXR106301. Closed in the default model.
- HCO3- [cytosol] + leukotriene B4 [extracellular] + S-glutathionyl-2-4-dinitrobenzene [cytosol] <=> HCO3- [extracellular] + leukotriene B4 [cytosol] + S-glutathionyl-2-4-dinitrobenzene [extracellular]. MAR06152, encoded by SLCO1B1. PMID 14579113, 11076396. MetaNetX MNXR106143.
- HCO3- [cytosol] + prostaglandin F2alpha [extracellular] + S-glutathionyl-ethacrynic acid [cytosol] <=> HCO3- [extracellular] + prostaglandin F2alpha [cytosol] + S-glutathionyl-ethacrynic acid [extracellular]. MAR06201, encoded by SLCO1B1. PMID 14579113, 11076396. MetaNetX MNXR106192.
- GSH [cytosol] + HCO3- [cytosol] + prostaglandin F1alpha [extracellular] <=> GSH [extracellular] + HCO3- [extracellular] + prostaglandin F1alpha [cytosol]. MAR06235, encoded by SLCO2A1. PMID 11076394, 11076396, 14579113. MetaNetX MNXR106227.
- HCO3- [extracellular] + PEP [cytosol] <=> HCO3- [cytosol] + PEP [extracellular]. Transport of Phosphoenolpyruvate (EC 1.5.1.2), no gene assigned.
- HCO3- [cytosol] + noradrenaline [extracellular] + S-glutathionyl-ethacrynic acid [cytosol] => HCO3- [extracellular] + noradrenaline [cytosol] + S-glutathionyl-ethacrynic acid [extracellular]. MAR01900, encoded by SLC7A9 or SLCO1A2 or SLCO1B3. PMID 14579113. MetaNetX MNXR106302. Closed in the default model.
- 3alpha,12alpha-dihydroxy-5beta-cholanate [cytosol] + HCO3- [extracellular] => HCO3- [cytosol] + 3alpha,12alpha-dihydroxy-5beta-cholanate [extracellular]. Transport of Deoxycholate, Antiport with Bicarbonate, no gene assigned. PMID 9334206. Closed in the default model.
- glutathionyl-leukotriene C4 [cytosol] + HCO3- [cytosol] + serotonin [extracellular] => glutathionyl-leukotriene C4 [extracellular] + HCO3- [extracellular] + serotonin [cytosol]. MAR01901, encoded by SLC7A9 or SLCO1A2 or SLCO1B3. PMID 14579113. MetaNetX MNXR106303. Closed in the default model.
- HCO3- [extracellular] + taurodeoxycholate [cytosol] => HCO3- [cytosol] + taurodeoxycholate [extracellular]. Transport of Taurodeoxycholate, Antiport with Bicarbonate, no gene assigned. PMID 9334206. Closed in the default model.
- HCO3- [cytosol] + serotonin [extracellular] + S-glutathionyl-2-4-dinitrobenzene [cytosol] => HCO3- [extracellular] + serotonin [cytosol] + S-glutathionyl-2-4-dinitrobenzene [extracellular]. MAR01902, encoded by SLC7A9 or SLCO1A2 or SLCO1B3. PMID 14579113. MetaNetX MNXR106304. Closed in the default model.
- HCO3- [extracellular] + 5beta-cholestane-3alpha,7alpha,12alpha,24s,25-pentol [cytosol] => HCO3- [cytosol] + 5beta-cholestane-3alpha,7alpha,12alpha,24s,25-pentol [extracellular]. Transport of 5Beta-Cholestane-3Alpha, 7Alpha, 12Alpha, 24S, 25-Pentol, Atiport with Bicarbonate, no gene assigned. PMID 9334206. Closed in the default model.
- HCO3- [cytosol] + serotonin [extracellular] + S-glutathionyl-ethacrynic acid [cytosol] => HCO3- [extracellular] + serotonin [cytosol] + S-glutathionyl-ethacrynic acid [extracellular]. MAR01903, encoded by SLC7A9 or SLCO1A2 or SLCO1B3. PMID 14579113. MetaNetX MNXR106305. Closed in the default model.
- HCO3- [extracellular] + malonate [cytosol] => HCO3- [cytosol] + malonate [extracellular]. Malonate Transport, Antiport with Bicarbonate, no gene assigned. PMID 3627105. Closed in the default model.
- acetylcholine [extracellular] + glutathionyl-leukotriene C4 [cytosol] + HCO3- [cytosol] => acetylcholine [cytosol] + glutathionyl-leukotriene C4 [extracellular] + HCO3- [extracellular]. MAR01904, encoded by SLC7A9 or SLCO1A2 or SLCO1B3. PMID 14579113. MetaNetX MNXR106306. Closed in the default model.
- acetylcholine [cytosol] => acetylcholine [extracellular]. MAR06245, encoded by SLC22A2 or SLC22A3 or SLC22A1. PMID 12883891. MetaNetX MNXR95267. Closed in the default model.
- acetylcholine [extracellular] + HCO3- [cytosol] + S-glutathionyl-2-4-dinitrobenzene [cytosol] => acetylcholine [cytosol] + HCO3- [extracellular] + S-glutathionyl-2-4-dinitrobenzene [extracellular]. MAR01905, encoded by SLC7A9 or SLCO1A2 or SLCO1B3. PMID 14579113. MetaNetX MNXR106307. Closed in the default model.
- 3 acetylcholine [cytosol] + 2 ATP [cytosol] + 2 H2O [cytosol] => 3 acetylcholine [extracellular] + 2 ADP [cytosol] + 2 H+ [cytosol] + 2 Pi [cytosol]. MAR07681, encoded by SLC18A3. MetaNetX MNXR95266. Closed in the default model.
- acetylcholine [extracellular] + HCO3- [cytosol] + S-glutathionyl-ethacrynic acid [cytosol] => acetylcholine [cytosol] + HCO3- [extracellular] + S-glutathionyl-ethacrynic acid [extracellular]. MAR01906, encoded by SLC7A9 or SLCO1A2 or SLCO1B3. PMID 14579113. MetaNetX MNXR106308. Closed in the default model.
- acetylcholine [cytosol] => acetylcholine [nucleus]. MAR08363, no gene assigned. MetaNetX MNXR95267. Closed in the default model.
- acetylcholine [cytosol] + ATP [cytosol] + H2O [cytosol] => acetylcholine [extracellular] + ADP [cytosol] + H+ [cytosol] + Pi [cytosol]. Acetylcholine Secretion via Secretory Vesicle (ATP Driven), encoded by SLC18A3. PMID 12827358, 15383652. MetaNetX MNXR95266. Closed in the default model.
- acetylcholine [extracellular] + GSH [cytosol] + HCO3- [cytosol] => acetylcholine [cytosol] + GSH [extracellular] + HCO3- [extracellular]. MAR06216, encoded by SLCO1A2 and SLCO1B3. PMID 14579113. MetaNetX MNXR106208. Closed in the default model.
- dopamine [extracellular] + glutathionyl-leukotriene C4 [cytosol] + HCO3- [cytosol] => dopamine [cytosol] + glutathionyl-leukotriene C4 [extracellular] + HCO3- [extracellular]. MAR01907, encoded by SLC7A9 or SLCO1A2 or SLCO1B3. PMID 14579113. MetaNetX MNXR106309. Closed in the default model.
- dopamine [cytosol] => dopamine [extracellular]. MAR06732, encoded by SLC22A2 or SLC22A3 or SLC29A4 or SLC22A1. PMID 12883891. MetaNetX MNXR97758. Closed in the default model.
- dopamine [extracellular] + HCO3- [cytosol] + S-glutathionyl-2-4-dinitrobenzene [cytosol] => dopamine [cytosol] + HCO3- [extracellular] + S-glutathionyl-2-4-dinitrobenzene [extracellular]. MAR01908, encoded by SLC7A9 or SLCO1A2 or SLCO1B3. PMID 14579113. MetaNetX MNXR106310. Closed in the default model.
- 2 ATP [cytosol] + 3 dopamine [cytosol] + 2 H2O [cytosol] => 2 ADP [cytosol] + 3 dopamine [extracellular] + 2 H+ [cytosol] + 2 Pi [cytosol]. MAR07636, encoded by SLC18A1 or SLC18A2. MetaNetX MNXR97756. Closed in the default model.
- dopamine [extracellular] + HCO3- [cytosol] + S-glutathionyl-ethacrynic acid [cytosol] => dopamine [cytosol] + HCO3- [extracellular] + S-glutathionyl-ethacrynic acid [extracellular]. MAR01909, encoded by SLC7A9 or SLCO1A2 or SLCO1B3. PMID 14579113. MetaNetX MNXR106311. Closed in the default model.
- ATP [cytosol] + dopamine [cytosol] + H2O [cytosol] => ADP [cytosol] + dopamine [extracellular] + H+ [cytosol] + Pi [cytosol]. Secretion of Dopamine via Secretory Vesicle (ATP Driven) (EC 2.1.1.6), encoded by SLC18A1 or SLC18A2. PMID 12827358, 15383652. MetaNetX MNXR97756. Closed in the default model.
- dopamine [extracellular] + GSH [cytosol] + HCO3- [cytosol] => dopamine [cytosol] + GSH [extracellular] + HCO3- [extracellular]. MAR06217, encoded by SLCO1A2 and SLCO1B3. PMID 14579113. MetaNetX MNXR106209. Closed in the default model.
- dopamine [extracellular] + 2 Na+ [extracellular] => dopamine [cytosol] + 2 Na+ [cytosol]. MAR06733, encoded by SLC6A2 or SLC6A3. Closed in the default model.
- dopamine [extracellular] + Na+ [extracellular] => dopamine [cytosol] + Na+ [cytosol]. MAR09614, encoded by SLC6A3.
- dopamine [extracellular] + H+ [extracellular] => dopamine [cytosol] + H+ [cytosol]. Dopa Transport by Ent4, encoded by SLC29A4. Closed in the default model.
- HCO3- [cytosol] + sulfate [extracellular] => HCO3- [extracellular] + sulfate [cytosol]. MAR01914, encoded by SLC26A3 or SLC26A8 or SLC26A1 or SLC26A7 or SLC26A2 or SLC26A9 or SLC26A11. PMID 12759755. Closed in the default model.
- 2 ATP [cytosol] + 2 H2O [cytosol] + sulfate [cytosol] => 2 ADP [cytosol] + 2 H+ [cytosol] + 2 Pi [cytosol] + sulfate [extracellular]. MAR01913, no gene assigned. PMID 15297262. MetaNetX MNXR105437. Closed in the default model.
- 2 HCO3- [cytosol] + sulfate [extracellular] => 2 HCO3- [extracellular] + sulfate [cytosol]. MAR04946, encoded by SLC26A3 or SLC26A8 or SLC26A1 or SLC26A7 or SLC26A2 or SLC26A9 or SLC26A11. PMID 12759755. MetaNetX MNXR104463. Closed in the default model.
- chloride [extracellular] + 2 sulfate [cytosol] => chloride [cytosol] + 2 sulfate [extracellular]. MAR06530, encoded by SLC26A6.
- 2 Na+ [extracellular] + sulfate [extracellular] => 2 Na+ [cytosol] + sulfate [cytosol]. MAR07699, encoded by SLC13A1 or SLC13A4. MetaNetX MNXR104467. Closed in the default model.
- sulfate [cytosol] <=> sulfate [lysosome]. MAR07770, no gene assigned. Rhea 34986, 34983; MetaNetX MNXR104469.
- ATP [cytosol] + H2O [cytosol] + sulfate [cytosol] => ADP [cytosol] + H+ [cytosol] + Pi [cytosol] + sulfate [extracellular]. Active Transport (EC 4.1.3.6), no gene assigned. PMID 15297262. Rhea 10193, 10192; MetaNetX MNXR105437. Closed in the default model.
- 3 Na+ [extracellular] + sulfate [extracellular] => 3 Na+ [cytosol] + sulfate [cytosol]. MAR07700, encoded by SLC13A1. MetaNetX MNXR104468. Closed in the default model.
- sulfate [cytosol] + 5-hydroxyindoleacetate [extracellular] <=> 5-hydroxyindoleacetate [cytosol] + sulfate [extracellular]. Transport of 5-Hydroxyindoleacetate, encoded by SLC4A1.
- oxalate [cytosol] + 2 sulfate [extracellular] => oxalate [extracellular] + 2 sulfate [cytosol]. MAR08736, encoded by SLC26A6. MetaNetX MNXR104465. Closed in the default model.
- 2 HCO3- [cytosol] + oxalate [extracellular] => 2 HCO3- [extracellular] + oxalate [cytosol]. MAR07902, encoded by SLC26A3 or SLC26A1 or SLC26A2. MetaNetX MNXR102235. Closed in the default model.
- oxalate [cytosol] + Pi [mitochondria] => oxalate [mitochondria] + Pi [cytosol]. MAR06331, encoded by SLC25A10. PMID 14598172, 10585886, 4424886, 4441366, 5099217, 8329439. MetaNetX MNXR106293. Closed in the default model.
- citrate [mitochondria] + oxalate [cytosol] => citrate [cytosol] + oxalate [mitochondria]. Mitochondrial Carrier (Mc) Tcdb:2.A.29.7.2, encoded by SLC25A1. PMID 14598172, 16919238, 17173541, 18406340, 8132483. MetaNetX MNXR106255. Closed in the default model.
- citrate [cytosol] + succinate [mitochondria] => citrate [mitochondria] + succinate [cytosol]. Mitochondrial Carrier (Mc) Tcdb:2.A.29.7.2, encoded by SLC25A1. PMID 14598172, 16919238, 17173541, 18406340, 8132483. Rhea 28838, 28835; MetaNetX MNXR96752. Closed in the default model.
- AKG [cytosol] + citrate [mitochondria] => AKG [mitochondria] + citrate [cytosol]. Mitochondrial Carrier (Mc) Tcdb:2.A.29.7.2, encoded by SLC25A1. PMID 14598172, 16919238, 17173541, 18406340, 8132483. MetaNetX MNXR95654. Closed in the default model.
- Pi [mitochondria] + succinate [cytosol] => Pi [cytosol] + succinate [mitochondria]. MAR04862, encoded by SLC25A10. PMID 14598172, 10585886, 4424886, 4441366, 5099217, 8329439. MetaNetX MNXR104626.
- fumarate [cytosol] + succinate [mitochondria] => fumarate [mitochondria] + succinate [cytosol]. MAR04854, encoded by SLC25A10. PMID 14598172, 17173541, 18406340, 10585886, 4424886, 4441366, 5099217, 8329439. Rhea 29326, 29323; MetaNetX MNXR104633. Closed in the default model.
- succinate [cytosol] + sulfate [mitochondria] => succinate [mitochondria] + sulfate [cytosol]. MAR04863, encoded by SLC25A10. PMID 14598172, 10585886, 4424886, 4441366, 5099217, 8329439. MetaNetX MNXR105395. Closed in the default model.
- sulfate [cytosol] + quinolinate [extracellular] <=> quinolinate [cytosol] + sulfate [extracellular]. Transport of Quinolinic Acid, encoded by SLC22A6.
- 2 H+ [extracellular] + sulfate [extracellular] => 2 H+ [cytosol] + sulfate [cytosol]. MAR09590, encoded by SLC26A1 or SLC26A2. Closed in the default model.
- folate [extracellular] + sulfate [cytosol] => folate [cytosol] + sulfate [extracellular]. Folate Transport by Oats, encoded by SLC22A7 or SLC22A8 or SLC22A11. Closed in the default model.
- methylmalonate [cytosol] + sulfate [extracellular] => sulfate [cytosol] + methylmalonate [extracellular]. Transport of Methylmalonate, Antiport with Sulphate, no gene assigned. PMID 18213522. Closed in the default model.
- methylmalonate [cytosol] + thiosulfate [extracellular] <=> thiosulfate [cytosol] + methylmalonate [extracellular]. Transport of Methylmalonate, Antiport with Thio-Sulphate, no gene assigned. PMID 18213522.
- methylmalonate [cytosol] + Pi [extracellular] <=> Pi [cytosol] + methylmalonate [extracellular]. Transport of Methylmalonate, Antiport with Phsophate, no gene assigned. PMID 18213522.
- succinate [cytosol] + sulfite [mitochondria] => succinate [mitochondria] + sulfite [cytosol]. MAR04864, encoded by SLC25A10. PMID 14598172, 10585886, 4424886, 4441366, 5099217, 8329439. MetaNetX MNXR105396. Closed in the default model.
- Na+ [cytosol] + sulfite [cytosol] => Na+ [extracellular] + sulfite [extracellular]. MAR03951, no gene assigned. Closed in the default model.
- methylmalonate [cytosol] + sulfite [extracellular] => sulfite [cytosol] + methylmalonate [extracellular]. Transport of Methylmalonate, Antiport with Sulphite, no gene assigned. PMID 18213522. Closed in the default model.
- 2 ferricytochrome C [mitochondria] + H2O [cytosol] + sulfite [cytosol] => 2 ferrocytochrome C [mitochondria] + 2 H+ [cytosol] + sulfate [cytosol]. MAR04184 (EC 1.8.2.1), encoded by SUOX. PMID 17459792. KEGG R00528; MetaNetX MNXR106563. Closed in the default model.
- succinate [cytosol] <=> succinate [peroxisome]. MAR06987, no gene assigned.
- isocitrate [mitochondria] + succinate [cytosol] => isocitrate [cytosol] + succinate [mitochondria]. Mitochondrial Carrier (Mc) Tcdb:2.A.29.7.2, encoded by SLC25A1. PMID 14598172, 16919238, 17173541, 18406340, 8132483. MetaNetX MNXR106256. Closed in the default model.
- isocitrate [mitochondria] + oxalate [cytosol] => isocitrate [cytosol] + oxalate [mitochondria]. Mitochondrial Carrier (Mc) Tcdb:2.A.29.7.2, encoded by SLC25A1. PMID 14598172, 16919238, 17173541, 18406340, 8132483. MetaNetX MNXR106257. Closed in the default model.
- glutathionyl-leukotriene C4 [cytosol] + HCO3- [cytosol] + histamine [extracellular] => glutathionyl-leukotriene C4 [extracellular] + HCO3- [extracellular] + histamine [cytosol]. MAR04433, encoded by SLCO1A2 and SLCO1B3. PMID 14579113. MetaNetX MNXR106297. Closed in the default model.
- histamine [cytosol] <=> histamine [extracellular]. MAR04999, encoded by SLC22A2 or SLC22A3 or SLC22A1. PMID 12883891. MetaNetX MNXR100641.
- HCO3- [cytosol] + histamine [extracellular] + S-glutathionyl-2-4-dinitrobenzene [cytosol] => HCO3- [extracellular] + histamine [cytosol] + S-glutathionyl-2-4-dinitrobenzene [extracellular]. MAR04434, encoded by SLCO1A2 and SLCO1B3. PMID 14579113. MetaNetX MNXR106298. Closed in the default model.
- 2 ATP [cytosol] + 2 H2O [cytosol] + 3 histamine [cytosol] => 2 ADP [cytosol] + 2 H+ [cytosol] + 3 histamine [extracellular] + 2 Pi [cytosol]. MAR07633, encoded by SLC18A1 or SLC18A2. MetaNetX MNXR100640. Closed in the default model.
- HCO3- [cytosol] + histamine [extracellular] + S-glutathionyl-ethacrynic acid [cytosol] => HCO3- [extracellular] + histamine [cytosol] + S-glutathionyl-ethacrynic acid [extracellular]. MAR04435, encoded by SLCO1A2 and SLCO1B3. PMID 14579113. MetaNetX MNXR106299. Closed in the default model.
- ATP [cytosol] + H2O [cytosol] + histamine [cytosol] => ADP [cytosol] + H+ [cytosol] + histamine [extracellular] + Pi [cytosol]. Histamine Secretion via Secretory Vesicle (ATP Driven) (EC 2.7.1.1), encoded by SLC18A1 or SLC18A2. PMID 12827358, 15383652. MetaNetX MNXR100640. Closed in the default model.
- GSH [cytosol] + HCO3- [cytosol] + histamine [extracellular] => GSH [extracellular] + HCO3- [extracellular] + histamine [cytosol]. MAR04436, encoded by SLCO1A2 and SLCO1B3. PMID 14579113. MetaNetX MNXR106205. Closed in the default model.
- histamine + SAM => H+ + SAH + N-methylhistamine in the extracellular. S-Adenosyl-L-Methionine:Histamine N-Tele-Methyltransferase, Extracellular, encoded by HNMT. PMID 12358773.
- N-methylhistamine [cytosol] <=> N-methylhistamine [extracellular]. Facilitated Diffusion Through Uniport Oct1 into Extracellular Space (EC 3.6.3.44), encoded by SLC22A3. PMID 12883891, 16648665.
- HCO3- [cytosol] + Na+ [cytosol] => HCO3- [extracellular] + Na+ [extracellular]. MAR05432, encoded by SLC4A7. MetaNetX MNXR100485.
- HCO3- [cytosol] + 2 Na+ [cytosol] => HCO3- [extracellular] + 2 Na+ [extracellular]. MAR05448, encoded by SLC4A4 or SLC4A5. PMID 14722772. MetaNetX MNXR100573. Closed in the default model.
- GSH [cytosol] + HCO3- [cytosol] + taurolithocholate [extracellular] => GSH [extracellular] + HCO3- [extracellular] + taurolithocholate [cytosol]. MAR06061, encoded by SLCO1A2 and SLCO1B3. PMID 11076394, 11076396, 14579113. MetaNetX MNXR106041. Closed in the default model.
- taurolithocholate [cytosol] => taurolithocholate [peroxisome]. Transprot of Taurolithocholate, Peroxisomal, no gene assigned. Closed in the default model.
- glycolithocholate [extracellular] + GSH [cytosol] + HCO3- [cytosol] => glycolithocholate [cytosol] + GSH [extracellular] + HCO3- [extracellular]. MAR06062, encoded by SLCO1A2 and SLCO1B3. PMID 11076394, 11076396, 14579113. MetaNetX MNXR106042. Closed in the default model.
- GSH [cytosol] + HCO3- [cytosol] + ursodeoxycholate [extracellular] => GSH [extracellular] + HCO3- [extracellular] + ursodeoxycholate [cytosol]. MAR06063, encoded by SLCO1A2 and SLCO1B3. PMID 11076394, 11076396, 14579113. MetaNetX MNXR106043. Closed in the default model.
- ATP [cytosol] + H2O [cytosol] + ursodeoxycholate [cytosol] => ADP [cytosol] + H+ [cytosol] + Pi [cytosol] + ursodeoxycholate [extracellular]. Transport of Bile Acid, Ursodeoxycholate, Active Transport, encoded by ABCC2 or ABCB11 or ABCC3 or ABCC4. PMID 19498215. Closed in the default model.
- glutathionyl-leukotriene C4 [cytosol] + HCO3- [cytosol] + ursodeoxycholate [extracellular] => glutathionyl-leukotriene C4 [extracellular] + HCO3- [extracellular] + ursodeoxycholate [cytosol]. MAR06077, encoded by SLCO1A2 and SLCO1B3. PMID 11076394, 11076396, 14579113. MetaNetX MNXR106072. Closed in the default model.
- HCO3- [cytosol] + S-glutathionyl-2-4-dinitrobenzene [cytosol] + ursodeoxycholate [extracellular] => HCO3- [extracellular] + S-glutathionyl-2-4-dinitrobenzene [extracellular] + ursodeoxycholate [cytosol]. MAR06078, encoded by SLCO1A2 and SLCO1B3. PMID 11076394, 11076396, 14579113. MetaNetX MNXR106073. Closed in the default model.
- HCO3- [cytosol] + ursodeoxycholate [extracellular] => HCO3- [extracellular] + ursodeoxycholate [cytosol]. Ursodeoxycholic acid transport via bicarbonate countertransport, encoded by SLCO1B3 or SLCO1B1 or SLC51A or SLC51B. PMID 25210150, 26579438. Closed in the default model.
- 2 Na+ [extracellular] + ursodeoxycholate [extracellular] => 2 Na+ [cytosol] + ursodeoxycholate [cytosol]. Ursodeoxycholic acid transport via sodium cotransport, encoded by SLC10A1 or SLC10A2. PMID 25210150, 26579438. Closed in the default model.
- GSH [cytosol] + HCO3- [cytosol] + tauroursodeoxycholate [extracellular] => GSH [extracellular] + HCO3- [extracellular] + tauroursodeoxycholate [cytosol]. MAR06064, encoded by SLCO1A2 and SLCO1B3. PMID 11076394, 11076396, 14579113. MetaNetX MNXR106044. Closed in the default model.
- glycoursodeoxycholate [extracellular] + GSH [cytosol] + HCO3- [cytosol] => glycoursodeoxycholate [cytosol] + GSH [extracellular] + HCO3- [extracellular]. MAR06065, encoded by SLCO1A2 and SLCO1B3. PMID 11076394, 11076396, 14579113. MetaNetX MNXR106045. Closed in the default model.
- GSH [cytosol] + HCO3- [cytosol] + sulfoglycolithocholate [extracellular] => GSH [extracellular] + HCO3- [extracellular] + sulfoglycolithocholate [cytosol]. MAR06066, encoded by SLCO1A2 and SLCO1B3. PMID 11076394, 11076396, 14579113. MetaNetX MNXR106046. Closed in the default model.
- GSH [cytosol] + HCO3- [cytosol] + sulfotaurolithocholate [extracellular] => GSH [extracellular] + HCO3- [extracellular] + sulfotaurolithocholate [cytosol]. MAR06067, encoded by SLCO1A2 and SLCO1B3. PMID 11076394, 11076396, 14579113. MetaNetX MNXR106047. Closed in the default model.
- ATP [cytosol] + H2O [cytosol] + sulfotaurolithocholate [cytosol] => ADP [cytosol] + H+ [cytosol] + Pi [cytosol] + sulfotaurolithocholate [extracellular]. MAR06392, encoded by ABCC1. PMID 17404808. MetaNetX MNXR106316.
- glutathionyl-leukotriene C4 [cytosol] + HCO3- [cytosol] + sulfotaurolithocholate [extracellular] => glutathionyl-leukotriene C4 [extracellular] + HCO3- [extracellular] + sulfotaurolithocholate [cytosol]. MAR06089, encoded by SLCO1A2 and SLCO1B3. PMID 11076394, 11076396, 14579113. MetaNetX MNXR106084. Closed in the default model.
- HCO3- [cytosol] + S-glutathionyl-2-4-dinitrobenzene [cytosol] + sulfotaurolithocholate [extracellular] => HCO3- [extracellular] + S-glutathionyl-2-4-dinitrobenzene [extracellular] + sulfotaurolithocholate [cytosol]. MAR06090, encoded by SLCO1A2 and SLCO1B3. PMID 11076394, 11076396, 14579113. MetaNetX MNXR106085. Closed in the default model.
- Na+ [extracellular] + sulfotaurolithocholate [extracellular] => Na+ [cytosol] + sulfotaurolithocholate [cytosol]. MAR09621, encoded by SLC10A6. Closed in the default model.
- HCO3- [cytosol] + lithocholate [extracellular] + S-glutathionyl-2-4-dinitrobenzene [cytosol] => HCO3- [extracellular] + lithocholate [cytosol] + S-glutathionyl-2-4-dinitrobenzene [extracellular]. MAR06069, encoded by SLCO1A2 and SLCO1B3. PMID 11076394, 11076396, 14579113. MetaNetX MNXR106064. Closed in the default model.
- ATP [cytosol] + H2O [cytosol] + lithocholate [cytosol] => ADP [cytosol] + H+ [cytosol] + lithocholate [extracellular] + Pi [cytosol]. Transport of Lithocholate, Active Transport (EC 6.3.2.11), encoded by ABCB11 or ABCC3 or ABCC11. PMID 19498215. Closed in the default model.
- lithocholate [cytosol] + Na+ [cytosol] => lithocholate [extracellular] + Na+ [extracellular]. Transport of Lithocholate, Sodium Symport, encoded by SLC10A1. PMID 19498215. Closed in the default model.
- glutathionyl-leukotriene C4 [cytosol] + HCO3- [cytosol] + taurolithocholate [extracellular] => glutathionyl-leukotriene C4 [extracellular] + HCO3- [extracellular] + taurolithocholate [cytosol]. MAR06071, encoded by SLCO1A2 and SLCO1B3. PMID 11076394, 11076396, 14579113. MetaNetX MNXR106066. Closed in the default model.
- HCO3- [cytosol] + S-glutathionyl-2-4-dinitrobenzene [cytosol] + taurolithocholate [extracellular] => HCO3- [extracellular] + S-glutathionyl-2-4-dinitrobenzene [extracellular] + taurolithocholate [cytosol]. MAR06072, encoded by SLCO1A2 and SLCO1B3. PMID 11076394, 11076396, 14579113. MetaNetX MNXR106067. Closed in the default model.
- glycolithocholate [extracellular] + HCO3- [cytosol] + S-glutathionyl-ethacrynic acid [cytosol] => glycolithocholate [cytosol] + HCO3- [extracellular] + S-glutathionyl-ethacrynic acid [extracellular]. MAR06076, encoded by SLCO1A2 and SLCO1B3. PMID 11076394, 11076396, 14579113. MetaNetX MNXR106071. Closed in the default model.
- glutathionyl-leukotriene C4 [cytosol] + HCO3- [cytosol] + tauroursodeoxycholate [extracellular] => glutathionyl-leukotriene C4 [extracellular] + HCO3- [extracellular] + tauroursodeoxycholate [cytosol]. MAR06080, encoded by SLCO1A2 and SLCO1B3. PMID 11076394, 11076396, 14579113. MetaNetX MNXR106075. Closed in the default model.
- HCO3- [cytosol] + S-glutathionyl-2-4-dinitrobenzene [cytosol] + tauroursodeoxycholate [extracellular] => HCO3- [extracellular] + S-glutathionyl-2-4-dinitrobenzene [extracellular] + tauroursodeoxycholate [cytosol]. MAR06081, encoded by SLCO1A2 and SLCO1B3. PMID 11076394, 11076396, 14579113. MetaNetX MNXR106076. Closed in the default model.
- glutathionyl-leukotriene C4 [cytosol] + glycoursodeoxycholate [extracellular] + HCO3- [cytosol] => glutathionyl-leukotriene C4 [extracellular] + glycoursodeoxycholate [cytosol] + HCO3- [extracellular]. MAR06083, encoded by SLCO1A2 and SLCO1B3. PMID 11076394, 11076396, 14579113. MetaNetX MNXR106078. Closed in the default model.
- glycoursodeoxycholate [extracellular] + HCO3- [cytosol] + S-glutathionyl-2-4-dinitrobenzene [cytosol] => glycoursodeoxycholate [cytosol] + HCO3- [extracellular] + S-glutathionyl-2-4-dinitrobenzene [extracellular]. MAR06084, encoded by SLCO1A2 and SLCO1B3. PMID 11076394, 11076396, 14579113. MetaNetX MNXR106079. Closed in the default model.
- glutathionyl-leukotriene C4 [cytosol] + HCO3- [cytosol] + sulfoglycolithocholate [extracellular] => glutathionyl-leukotriene C4 [extracellular] + HCO3- [extracellular] + sulfoglycolithocholate [cytosol]. MAR06086, encoded by SLCO1A2 and SLCO1B3. PMID 11076394, 11076396, 14579113. MetaNetX MNXR106081. Closed in the default model.
- HCO3- [cytosol] + S-glutathionyl-2-4-dinitrobenzene [cytosol] + sulfoglycolithocholate [extracellular] => HCO3- [extracellular] + S-glutathionyl-2-4-dinitrobenzene [extracellular] + sulfoglycolithocholate [cytosol]. MAR06087, encoded by SLCO1A2 and SLCO1B3. PMID 11076394, 11076396, 14579113. MetaNetX MNXR106082. Closed in the default model.
- glutathionyl-leukotriene C4 [cytosol] + HCO3- [cytosol] + sulfochenodeoxycholate [extracellular] => glutathionyl-leukotriene C4 [extracellular] + HCO3- [extracellular] + sulfochenodeoxycholate [cytosol]. MAR06092, encoded by SLCO1A2 and SLCO1B3. PMID 11076394, 11076396, 14579113. MetaNetX MNXR106087. Closed in the default model.
- ATP [cytosol] + H2O [cytosol] + sulfochenodeoxycholate [cytosol] => ADP [cytosol] + H+ [cytosol] + Pi [cytosol] + sulfochenodeoxycholate [extracellular]. Transport of Bile Acid, Sulfochenodeoxycholate, Active Transport, encoded by ABCC2 or ABCC3 or ABCG2 or ABCC4. PMID 19498215. Closed in the default model.
- 2 Na+ [extracellular] + sulfochenodeoxycholate [extracellular] => 2 Na+ [cytosol] + sulfochenodeoxycholate [cytosol]. MAR05439, encoded by SLC10A1 or SLC10A2. PMID 11076396, 11819755, 17404808, 6384004. MetaNetX MNXR105485. Closed in the default model.
- HCO3- [cytosol] + S-glutathionyl-2-4-dinitrobenzene [cytosol] + sulfochenodeoxycholate [extracellular] => HCO3- [extracellular] + S-glutathionyl-2-4-dinitrobenzene [extracellular] + sulfochenodeoxycholate [cytosol]. MAR06093, encoded by SLCO1A2 and SLCO1B3. PMID 11076394, 11076396, 14579113. MetaNetX MNXR106088. Closed in the default model.
- HCO3- [cytosol] + sulfochenodeoxycholate [extracellular] => HCO3- [extracellular] + sulfochenodeoxycholate [cytosol]. Chenodeoxycholic acid 3-sulfate transport via bicarbonate countertransport, encoded by SLCO1B3 or SLCO1B1. PMID 19131563. Closed in the default model.
- HCO3- [cytosol] + thyroxine [extracellular] => HCO3- [extracellular] + thyroxine [cytosol]. MAR06096, encoded by SLCO1A2 or SLCO4A1 or SLCO1B1 or SLCO1C1. MetaNetX MNXR104855. Closed in the default model.
- thyroxine [cytosol] => thyroxine [extracellular]. MAR06055, encoded by SLCO4A1 or SLCO1B1 or SLCO1C1 or SLC16A2 or SLCO3A1. PMID 12883891, 12856180, 11023036, 1554704, 18021224, 4553030, 793184, 8725559, 8781017, 12739169. MetaNetX MNXR104856. Closed in the default model.
- GSH [cytosol] + HCO3- [cytosol] + thyroxine [extracellular] => GSH [extracellular] + HCO3- [extracellular] + thyroxine [cytosol]. MAR06097, encoded by SLCO1A2 and SLCO1B3. PMID 11076394, 11076396, 14579113. MetaNetX MNXR106091. Closed in the default model.
- HCO3- [cytosol] + S-glutathionyl-2-4-dinitrobenzene [cytosol] + thyroxine [extracellular] => HCO3- [extracellular] + S-glutathionyl-2-4-dinitrobenzene [extracellular] + thyroxine [cytosol]. MAR06112, encoded by SLCO1A2 and SLCO1B3. PMID 14579113, 11076396. MetaNetX MNXR106104. Closed in the default model.
- HCO3- [cytosol] + S-glutathionyl-ethacrynic acid [cytosol] + thyroxine [extracellular] => HCO3- [extracellular] + S-glutathionyl-ethacrynic acid [extracellular] + thyroxine [cytosol]. MAR06113, encoded by SLCO1A2 and SLCO1B3. PMID 14579113, 11076396. MetaNetX MNXR106105. Closed in the default model.
- HCO3- [cytosol] + triiodothyronine [extracellular] => HCO3- [extracellular] + triiodothyronine [cytosol]. MAR06098, encoded by SLCO1A2 or SLCO4A1 or SLCO1B3 or SLCO1B1 or SLCO1C1. MetaNetX MNXR104938. Closed in the default model.
- triiodothyronine [cytosol] <=> triiodothyronine [extracellular]. MAR06056, encoded by SLC16A2. PMID 12883891, 12856180, 11023036, 1554704, 18021224, 4553030, 793184, 8725559, 8781017, 12739169. MetaNetX MNXR104939.
- GSH [cytosol] + HCO3- [cytosol] + triiodothyronine [extracellular] => GSH [extracellular] + HCO3- [extracellular] + triiodothyronine [cytosol]. MAR06099, encoded by SLCO1A2 and SLCO1B3. PMID 11076394, 11076396, 14579113. MetaNetX MNXR106092. Closed in the default model.
- triiodothyronine [cytosol] <=> triiodothyronine [endoplasmic reticulum]. MAR06797, no gene assigned.
- glutathionyl-leukotriene C4 [cytosol] + HCO3- [cytosol] + triiodothyronine [extracellular] => glutathionyl-leukotriene C4 [extracellular] + HCO3- [extracellular] + triiodothyronine [cytosol]. MAR06114, encoded by SLCO1A2 and SLCO1B3. PMID 14579113, 11076396. MetaNetX MNXR106106. Closed in the default model.
- HCO3- [cytosol] + S-glutathionyl-2-4-dinitrobenzene [cytosol] + triiodothyronine [extracellular] => HCO3- [extracellular] + S-glutathionyl-2-4-dinitrobenzene [extracellular] + triiodothyronine [cytosol]. MAR06115, encoded by SLCO1A2 and SLCO1B3. PMID 14579113, 11076396. MetaNetX MNXR106107. Closed in the default model.
- HCO3- [cytosol] + S-glutathionyl-ethacrynic acid [cytosol] + triiodothyronine [extracellular] => HCO3- [extracellular] + S-glutathionyl-ethacrynic acid [extracellular] + triiodothyronine [cytosol]. MAR06116, encoded by SLCO1A2 and SLCO1B3. PMID 14579113, 11076396. MetaNetX MNXR106108. Closed in the default model.
- GSH [cytosol] + HCO3- [cytosol] + reverse triiodthyronine [extracellular] => GSH [extracellular] + HCO3- [extracellular] + reverse triiodthyronine [cytosol]. MAR06100, encoded by SLCO1A2 and SLCO1B3. PMID 11076394, 11076396, 14579113. MetaNetX MNXR106093. Closed in the default model.
- reverse triiodthyronine [cytosol] => reverse triiodthyronine [extracellular]. MAR06257, encoded by SLCO4A1 or SLCO1B1 or SLCO1C1. PMID 12883891, 12856180, 11023036, 1554704, 18021224, 4553030, 793184, 8725559, 8781017, 12739169. MetaNetX MNXR106237. Closed in the default model.
- glutathionyl-leukotriene C4 [cytosol] + HCO3- [cytosol] + reverse triiodthyronine [extracellular] => glutathionyl-leukotriene C4 [extracellular] + HCO3- [extracellular] + reverse triiodthyronine [cytosol]. MAR06117, encoded by SLCO1A2 and SLCO1B3. PMID 14579113, 11076396. MetaNetX MNXR106109. Closed in the default model.

Subsystem: Transport reactions